Biosynthesis of nucleotide sugars - Thermoproteus tenax
KEGG pathway ttn01250
Organism: Thermoproteus tenax (Prokaryotes > Archaea > Thermoproteota > Thermoproteus)
Projected from a reference pathway through KEGG orthologs, so not all of it need apply to this organism.
Class: Pathway map

dTDP-L-Rha biosynthesis, Glc-1P => dTDP-L-Rha (module M00793, complete in this genome)
(1) D-Glucose 1-phosphate => dTDP-glucose. dTTP + D-Glucose 1-phosphate <=> Diphosphate + dTDP-glucose (R02328, EC 2.7.7.24). Catalysed by glucose-1-phosphate thymidylyltransferase: snt-6 (TTX_0611), rfbA (TTX_1336).
(2) dTDP-glucose => dTDP-4-oxo-6-deoxy-D-glucose. dTDP-glucose <=> dTDP-4-oxo-6-deoxy-D-glucose + H2O (R06513, EC 4.2.1.46). Catalysed by dTDP-glucose 4,6-dehydratase: rfbB (TTX_1335).
(3) dTDP-4-oxo-6-deoxy-D-glucose <=> dTDP-4-dehydro-beta-L-rhamnose (R06514, EC 5.1.3.13). Catalysed by dTDP-4-dehydrorhamnose 3,5-epimerase: rfbC (TTX_1333).
(4) dTDP-4-dehydro-beta-L-rhamnose => dTDP-L-rhamnose. dTDP-L-rhamnose + NADP+ <=> dTDP-4-dehydro-beta-L-rhamnose + NADPH + H+ (R02777, EC 1.1.1.133). Catalysed by dTDP-4-dehydrorhamnose reductase: rfbD (TTX_1334).

GDP-Man biosynthesis, Fru-6P => GDP-Man (module M01000, complete in this genome)
(1) D-Fructose 6-phosphate <=> D-Mannose 6-phosphate. D-Mannose 6-phosphate <=> D-Fructose 6-phosphate (R00772, EC 5.3.1.8). Catalysed by glucose/mannose-6-phosphate isomerase: pgi (TTX_0980).
(2) D-Mannose 6-phosphate <=> D-Mannose 1-phosphate (R01818, EC 5.4.2.8). Catalysed by phosphomannomutase: pgm_manB (TTX_2058).
(3) D-Mannose 1-phosphate => GDP-mannose. GTP + D-Mannose 1-phosphate <=> Diphosphate + GDP-mannose (R00885, EC 2.7.7.13). Catalysed by mannose-1-phosphate guanylyltransferase: snt-5 (TTX_0596), snt-2 (TTX_1880).

Further reactions
  D-Fructose 6-phosphate => D-Glucosamine 6-phosphate. L-Glutamine + D-Fructose 6-phosphate <=> L-Glutamate + D-Glucosamine 6-phosphate (R00768, EC 2.6.1.16). Catalysed by glutamine---fructose-6-phosphate transaminase (isomerizing): glmS (TTX_0610).
  alpha-D-Glucose => alpha-D-Glucose 6-phosphate. ATP + alpha-D-Glucose <=> ADP + alpha-D-Glucose 6-phosphate (R01786, EC 2.7.1.2). Catalysed by glucokinase: hxk (TTX_0060).
  UDP-glucose <=> UDP-alpha-D-galactose (R00291, EC 5.1.3.2). Catalysed by UDP-glucose 4-epimerase: galE-2 (TTX_1337).
  alpha-D-Glucose 6-phosphate <=> D-Fructose 6-phosphate (R13199, EC 5.3.1.9). Catalysed by glucose/mannose-6-phosphate isomerase: pgi.

Modules complete in this genome
  dTDP-L-Rha biosynthesis, Glc-1P => dTDP-L-Rha (M00793)
  GDP-Man biosynthesis, Fru-6P => GDP-Man (M01000)
